One subsystem of AGORA2 Enterococcus faecalis ERV72, a genome-scale metabolic model of Enterococcus faecalis ERV72, version 2.01: 25 reactions and 13 genes.

1. Chorismate pyruvate lyase, EC 4.1.3.40
   chorismate => 4-hydroxybenzoate + Pyruvate  (cytosol)
   MetaNetX MNXR1161

2. Hydroxybenzoate octaprenyltransferase, EC 2.5.1.39
   4-hydroxybenzoate + all-trans-Octaprenyl diphosphate => 3-Octaprenyl-4-hydroxybenzoate + Diphosphate  (cytosol)
   MetaNetX MNXR55621

3. Octaprenyl-hydroxybenzoate decarboxylase, EC 4.1.1.-
   3-Octaprenyl-4-hydroxybenzoate + H+ => 2-Octaprenylphenol + CO2  (cytosol)
   Genes: WP_002355939.1
   MetaNetX MNXR3978

4. 2-Octaprenylphenol hydroxylase (anaerobic)
   2-Octaprenylphenol + 2 ATP + 3 H2O + NAD+ => 2-Octaprenyl-6-hydroxyphenol + 2 ADP + 3 H+ + NADH + 2 phosphate  (cytosol)
   MetaNetX MNXR3981

5. 2-octaprenyl-6-hydroxyphenol methylase, EC 2.1.1.222, 2.1.1.64
   2-Octaprenyl-6-hydroxyphenol + S-Adenosyl-L-methionine => 2-Octaprenyl-6-methoxyphenol + S-Adenosyl-L-homocysteine + H+  (cytosol)
   MetaNetX MNXR3953

6. 2-octaprenyl-6-methoxyphenol hydroxylase (anaerobic), EC 1.14.13.-
   2-Octaprenyl-6-methoxyphenol + 2 ATP + 3 H2O + NAD+ => 2-Octaprenyl-6-methoxy-1,4-benzoquinol + 2 ADP + 3 H+ + NADH + 2 phosphate  (cytosol)

7. 2-Octaprenyl-6-methoxy-benzoquinol methylase, EC 2.1.1.201
   2-Octaprenyl-6-methoxy-1,4-benzoquinol + S-Adenosyl-L-methionine => 2-Octaprenyl-3-methyl-6-methoxy- 1,4-benzoquinol + S-Adenosyl-L-homocysteine + H+  (cytosol)
   MetaNetX MNXR69584

8. 2-Octaprenyl-3-methyl-6-methoxy-1,4-benzoquinol hydroxylase (anaerobic), EC 1.14.13.-
   2-Octaprenyl-3-methyl-6-methoxy- 1,4-benzoquinol + 2 ATP + 3 H2O + NAD+ => 2-Octaprenyl-3-methyl-5-hydroxy-6-methoxy-1,4-benzoquinol + 2 ADP + 3 H+ + NADH + 2 phosphate  (cytosol)
   MetaNetX MNXR69587

9. 3-Dimethylubiquinonol 3-methyltransferase, EC 2.1.1.64
   2-Octaprenyl-3-methyl-5-hydroxy-6-methoxy-1,4-benzoquinol + S-Adenosyl-L-methionine => S-Adenosyl-L-homocysteine + H+ + Ubiquinol-8  (cytosol)
   MetaNetX MNXR1632

10. S-adenosylmethione,2-demthylmenaquinone methyltransferase (menaquinone 7)
   S-Adenosyl-L-homocysteine + Menaquinol 7 + NADP+ => 2-Demethylmenaquinone 7 + S-Adenosyl-L-methionine + NADPH  (cytosol)
   MetaNetX MNXR93929

11. 1,4-dihydroxy-2-naphthoate polyprenyltransferase, EC 2.5.1.74
   2-Demethylmenaquinone 7 + CO2 + NADH + Diphosphate => 1,4-Dihydroxy-2-naphthoate + all-trans-Heptaprenyl diphosphate + NAD+  (cytosol)
   MetaNetX MNXR79883

12. 1,4-dihydroxy-2-naphthoate octaprenyltransferase (EC 2.5.1.74)
   1,4-Dihydroxy-2-naphthoate + Phytyl diphosphate <=> CO2 + Demethylphylloquinone + H+ + Diphosphate  (cytosol)
   Genes: WP_002360016.1
   MetaNetX MNXR74896

13. 1,4-dihydroxy-2-naphthoate octaprenyltransferase
   1,4-Dihydroxy-2-naphthoate + all-trans-Octaprenyl diphosphate => 2-Demethylmenaquinone 8 + CO2 + H+ + Diphosphate  (cytosol)
   Genes: 1134796.3.2388.peg or 1134796.3.2839.peg

14. S-adenosylmethione:2-demthylmenaquinone methyltransferase (menaquinone 8)
   2-Demethylmenaquinone 8 + S-Adenosyl-L-methionine <=> S-Adenosyl-L-homocysteine + H+ + Menaquinone 8  (cytosol)
   MetaNetX MNXR68360

15. 1,4-dihydroxy-2-naphthoate octaprenyltransferase, EC 2.5.1.74
   1,4-Dihydroxy-2-naphthoate + H+ + all-trans-Octaprenyl diphosphate => 2-Demethylmenaquinol 8 + CO2 + Diphosphate  (cytosol)
   Genes: WP_002360016.1
   MetaNetX MNXR55224

16. S-adenosylmethione:2-demthylmenaquinole methyltransferase (menaquinone 8), EC 2.1.1.163
   2-Demethylmenaquinol 8 + S-Adenosyl-L-methionine => S-Adenosyl-L-homocysteine + H+ + Menaquinol 8  (cytosol)
   MetaNetX MNXR710

17. 2 succinyl 6 hydroxy 2 4 cyclohexadiene 1 carboxylate synthase, EC 4.2.99.20, 2.2.1.9
   2-Oxoglutarate + H+ + Isochorismate <=> 2-Succinyl-6-hydroxy-2,4-cyclohexadiene-1-carboxylate + CO2 + Pyruvate  (cytosol)
   MetaNetX MNXR27537

18. O-succinylbenzoate-CoA synthase, EC 4.2.1.-
   2-Succinyl-6-hydroxy-2,4-cyclohexadiene-1-carboxylate => H2O + o-Succinylbenzoate  (cytosol)
   Genes: 1134796.3.58.peg or 1134796.3.521.peg
   MetaNetX MNXR4945

19. o-succinylbenzoate-CoA ligase, EC 6.2.1.26
   ATP + CoA + o-Succinylbenzoate => AMP + Diphosphate + O-Succinylbenzoyl-CoA  (cytosol)
   Genes: 1134796.3.517.peg
   MetaNetX MNXR4944

20. 1,4-dihydroxy-2-naphthoyl-CoA synthase
   H+ + O-Succinylbenzoyl-CoA => 1,4-Dihydroxy-2-naphthoyl-CoA + H2O  (cytosol)
   Genes: HMPREF1339_RS06410

21. 1,4-dihydroxy-2-naphthoyl-CoA hydrolase
   1,4-Dihydroxy-2-naphthoyl-CoA + H2O => CoA + 1,4-Dihydroxy-2-naphthoate + H+  (cytosol)
   Genes: 1134796.3.515.peg

22. naphthoate synthase, EC 4.1.3.36
   O-Succinylbenzoyl-CoA => CoA + 1,4-Dihydroxy-2-naphthoate  (cytosol)
   Genes: 1134796.3.516.peg
   MetaNetX MNXR3857

23. isochorismate synthase, EC 5.4.99.6
   chorismate <=> Isochorismate  (cytosol)
   Genes: 1134796.3.518.peg
   MetaNetX MNXR3070

24. 2-succinyl-5-enolpyruvyl-6-hydroxy-3-cyclohexene-1-carboxylic-acid synthase, EC 2.2.1.9
   2-Oxoglutarate + H+ + Isochorismate => 2-Succinyl-5-enolpyruvyl-6-hydroxy-3-cyclohexene-1-carboxylate + CO2  (cytosol)
   Genes: 1134796.3.519.peg
   MetaNetX MNXR57284

25. 2-succinyl-6-hydroxy-2,4-cyclohexadiene-1-carboxylate synthase, EC 4.2.99.20
   2-Succinyl-5-enolpyruvyl-6-hydroxy-3-cyclohexene-1-carboxylate => 2-Succinyl-6-hydroxy-2,4-cyclohexadiene-1-carboxylate + Pyruvate  (cytosol)
   Genes: 1134796.3.520.peg
   MetaNetX MNXR57288

Subsystem: Ubiquinone and other terpenoid-quinone biosynthesis